One subsystem of MGYG000317366.gff (ParkinsonLab/ChickenGIT_modeling), a genome-scale metabolic model of an organism or community that the file does not name: 4 reactions and 1 gene.

- D-glucose-6-phosphate <=> D-fructose-6-phosphate in the cytosol. D-glucose-6-phosphate aldose-ketose-isomerase (EC 5.3.1.9), encoded by MGYG000317366_8_37742_36444.
- beta-D-Glucose 6-phosphate <=> D-fructose-6-phosphate in the cytosol. beta-D-Glucose 6-phosphate ketol-isomerase (EC 5.3.1.9), encoded by MGYG000317366_8_37742_36444.
- D-glucose-6-phosphate <=> beta-D-Glucose 6-phosphate in the cytosol. alpha-D-Glucose 6-phosphate ketol-isomerase (EC 5.3.1.9), encoded by MGYG000317366_8_37742_36444.
- 6-O-phosphonato-alpha-D-glucopyranose <=> 6-O-phosphonato-beta-D-fructofuranose in the cytosol. alpha-D-Glucose 6-phosphate ketol-isomerase (EC 5.3.1.9), encoded by MGYG000317366_8_37742_36444.

Subsystem: sucrose degradation III (sucrose invertase)